MetaCyc:2-carboxy-1,4-naphthoquinol biosynthesis in Arabidopsis thaliana
Subsystem of Model Exported from COBRA Toolbox (emilpaulitz/PCM), a genome-scale metabolic model of Arabidopsis thaliana. It holds 7 reactions and 6 genes.

reaction | equation | compartment | EC | gene rule | PMID
R01717: chorismate hydroxymutase | 2 H+, proton + Chorismate <-> Isochorismate | chloroplast | 5.4.4.2 | ICS2 [At1g18870] or EDS16 [At1g74710] | -
R08165: 2-succinyl-5-enolpyruvyl-6-hydroxy-3-cyclohexene-1-carboxylate synthase | alpha-Ketoglutarate, 2-Oxoglutarate + 2 H+, proton + Isochorismate -> CO2, carbon dioxide + 2-Succinyl-5-enolpyruvyl-6-hydroxy-3-cyclohexene-1-carboxylate | chloroplast | 2.2.1.9 | At1g68890/At1g68900 | -
R08166: 2-succinyl-6-hydroxy-2,4-cyclohexadiene-1-carboxylate synthase | 2-Succinyl-5-enolpyruvyl-6-hydroxy-3-cyclohexene-1-carboxylate -> Pyruvate + H+, proton + (1R,6R)-6-Hydroxy-2-succinylcyclohexa-2,4-diene-1-carboxylate | chloroplast | 4.2.99.20 | At1g68890/At1g68900 | -
R04030: O-succinylbenzoate:CoA ligase (AMP-forming) | Adenosine 5-triphosphate + Coenzyme A + 3 H+, proton + 2-Succinylbenzoate -> Diphosphate, Pyrophosphate + Adenosine 5-monophosphate + 2-Succinylbenzoyl-CoA | chloroplast | 6.2.1.26 | AAE14 [At1g30520] | -
R07263: 4-(2-carboxyphenyl)-4-oxobutanoyl-CoA dehydratase (cyclizing) | 2-Succinylbenzoyl-CoA -> H2O, water + 1,4-Dihydroxy-2-naphthoyl-CoA | chloroplast | 4.1.3.36 | GRMZM2G060156_T01.CDS or GRMZM2G060156_T02.CDS | -
R07262: 1,4-dihydroxy-2-naphthoyl-CoA hydrolase | H2O, water + 1,4-Dihydroxy-2-naphthoyl-CoA <-> Coenzyme A + 4 H+, proton + 1,4-Dihydroxy-2-naphthoate | chloroplast | 3.1.2.28 | unknown gene | -
R04031: (1R,6R)-6-hydroxy-2-succinylcyclohexa-2,4-diene-1-carboxylate hydrolyase (2-succinylbenzoate-forming) | (1R,6R)-6-Hydroxy-2-succinylcyclohexa-2,4-diene-1-carboxylate -> H2O, water + 2-Succinylbenzoate | chloroplast | 4.2.1.113 | At1g68890/At1g68900 | -